filtered-Reactions.tbl (DriesClose/Validation-PaRMMoSaHN): stachyose degradation
Organism: an organism or community that the file does not name
9 reactions and 6 genes.

1. UDP-N-acetyl-D-glucosamine 4-epimerase (rxn00295_c0), EC 5.1.3.2
   UDP-N-acetylglucosamine <=> UDP-N-acetyl-D-galactosamine  (cytosol)
   Genes: MAHDIM_01670 or MAHDIM_11410

2. ATP:D-galactose 1-phosphotransferase (rxn00808_c0), EC 2.7.1.6
   ATP + Galactose => H+ + ADP + D-Galactose 1-phosphate  (cytosol)
   Genes: MAHDIM_11430

3. UTP:alpha-D-galactose-1-phosphate uridylyltransferase (rxn00355_c0), EC 2.7.7.64, 2.7.7.10
   UTP + D-Galactose 1-phosphate <=> PPi + UDP-galactose  (cytosol)
   Genes: MAHDIM_04900

4. UDPglucose 4-epimerase (rxn00214_c0), EC 5.1.3.2
   UDP-glucose <=> UDP-galactose  (cytosol)
   Genes: MAHDIM_11410

5. UDPglucose:alpha-D-galactose-1-phosphate uridylyltransferase (rxn00701_c0), EC 2.7.7.12
   UDP-glucose + D-Galactose 1-phosphate <=> Glucose-1-phosphate + UDP-galactose  (cytosol)
   Genes: MAHDIM_11425

6. UTP:alpha-D-glucose-1-phosphate uridylyltransferase (rxn00213_c0), EC 2.7.7.64, 2.7.7.9
   UTP + Glucose-1-phosphate <=> PPi + UDP-glucose  (cytosol)
   Genes: MAHDIM_07615

7. dTDPglucose 4-epimerase (rxn02138_c0), EC 5.1.3.2
   dTDPglucose <=> dTDP-galactose  (cytosol)
   Genes: MAHDIM_11410

8. ATP:D-galactose 1-phosphotransferase (rxn15120_c0), EC 2.7.1.6
   ATP + beta D-Galactose => H+ + ADP + D-Galactose 1-phosphate  (cytosol)
   Genes: MAHDIM_11430

9. ATP:D-galactose 1-phosphotransferase (rxn15121_c0), EC 2.7.1.6
   ATP + alpha-D-Galactose => H+ + ADP + D-Galactose 1-phosphate  (cytosol)
   Genes: MAHDIM_11430

Genes: MAHDIM_07615, MAHDIM_11410, MAHDIM_01670, MAHDIM_04900, MAHDIM_11425, MAHDIM_11430